One subsystem of AGORA2 Staphylococcus aureus subsp aureus EMRSA16, a genome-scale metabolic model of Staphylococcus aureus subsp aureus EMRSA16, version 2.01: 3 reactions and 3 genes.

- L-arabinitol + Nicotinamide adenine dinucleotide phosphate <=> L-arabinose + proton + Nicotinamide adenine dinucleotide phosphate - reduced in the cytosol. L-arabinitol:NADP oxidoreductase (EC 1.1.1.21), encoded by SIAG_RS08470 or SIAG_RS13695.
- L-Ribulose 5-phosphate <=> L-Xylulose 5-phosphate in the cytosol. L-ribulose-5-phosphate 3-epimerase (EC 5.1.3.22, 5.-.-.-), encoded by 585154.3.1451_38.peg.
- Water + 2 Nicotinamide adenine dinucleotide + UDPglucose <=> 3 proton + 2 Nicotinamide adenine dinucleotide - reduced + UDP-D-glucuronate in the cytosol. UDPglucoseNAD+ oxidoreductase (EC 1.1.1.22), no gene assigned.

Genes: SIAG_RS08470, SIAG_RS13695, 585154.3.1451_38.peg

Subsystem: Pentose and glucuronate interconversions